One subsystem of Clostridium bifermentans ATCC 19299 (qBioTurin/EpiCell_CDifficile), a genome-scale metabolic model of Paraclostridium bifermentans ATCC 19299: 18 reactions and 7 genes.

- L-alanyl-L-aspartate + H2O <-> L-alanine + L-aspartate(1-) in the cytosol. Hydrolysis of L-alanyl-L-aspartate, encoded by (g.208271.CDS.984 or g.208271.CDS.20) or g.208271.CDS.1933 or (g.208271.CDS.1383 or g.208271.CDS.3297 or g.208271.CDS.3380) or g.208271.CDS.69.
- L-alanyl-L-glutamine + H2O <-> L-alanine + L-glutamine in the cytosol. Hydrolysis of L-alanyl-L-glutamine, encoded by (g.208271.CDS.984 or g.208271.CDS.20) or g.208271.CDS.1933 or (g.208271.CDS.3380 or g.208271.CDS.3297 or g.208271.CDS.1383) or g.208271.CDS.69.
- L-alanyl-L-glutamate + H2O <-> L-alanine + L-glutamate(1-) in the cytosol. Hydrolysis of L-alanyl-L-glutamate, encoded by (g.208271.CDS.984 or g.208271.CDS.20) or g.208271.CDS.1933 or (g.208271.CDS.3297 or g.208271.CDS.3380 or g.208271.CDS.1383) or g.208271.CDS.69.
- L-alanylglycine + H2O <-> L-alanine + Glycine in the cytosol. Hydrolysis of L-alanylglycine, encoded by (g.208271.CDS.20 or g.208271.CDS.984) or g.208271.CDS.1933 or (g.208271.CDS.1383 or g.208271.CDS.3297 or g.208271.CDS.3380) or g.208271.CDS.69.
- L-alanyl-L-histidine + H2O <-> L-alanine + L-histidine in the cytosol. Hydrolysis of L-alanyl-L-histidine, encoded by (g.208271.CDS.20 or g.208271.CDS.984) or g.208271.CDS.1933 or (g.208271.CDS.1383 or g.208271.CDS.3380 or g.208271.CDS.3297) or g.208271.CDS.69.
- L-alanyl-L-leucine + H2O <-> L-alanine + L-leucine in the cytosol. Hydrolysis of L-alanyl-L-leucine, encoded by (g.208271.CDS.20 or g.208271.CDS.984) or g.208271.CDS.1933 or (g.208271.CDS.3297 or g.208271.CDS.3380 or g.208271.CDS.1383) or g.208271.CDS.69.
- L-alanyl-L-threonine + H2O <-> L-alanine + L-threonine in the cytosol. Hydrolysis of L-alanyl-L-threonine, encoded by (g.208271.CDS.20 or g.208271.CDS.984) or g.208271.CDS.1933 or (g.208271.CDS.1383 or g.208271.CDS.3297 or g.208271.CDS.3380) or g.208271.CDS.69.
- H2O + L-methionyl-L-alanine <-> L-alanine + L-methionine in the cytosol. Hydrolysis of L-methionyl-L-alanine, encoded by (g.208271.CDS.984 or g.208271.CDS.20) or g.208271.CDS.1933 or (g.208271.CDS.1383 or g.208271.CDS.3297 or g.208271.CDS.3380) or g.208271.CDS.69.
- Glycyl-L-methionine + H2O <-> Glycine + L-methionine in the cytosol. Hydrolysis of Glycyl-L-methionine, encoded by (g.208271.CDS.984 or g.208271.CDS.20) or g.208271.CDS.1933 or (g.208271.CDS.1383 or g.208271.CDS.3297 or g.208271.CDS.3380) or g.208271.CDS.69.
- Glycyl-L-asparagine + H2O <-> L-asparagine + Glycine in the cytosol. Hydrolysis of Glycyl-L-asparagine, encoded by (g.208271.CDS.20 or g.208271.CDS.984) or g.208271.CDS.1933 or (g.208271.CDS.3380 or g.208271.CDS.3297 or g.208271.CDS.1383) or g.208271.CDS.69.
- Glycyl-L-aspartate + H2O <-> L-aspartate(1-) + Glycine in the cytosol. Hydrolysis of Glycyl-L-aspartate, encoded by (g.208271.CDS.20 or g.208271.CDS.984) or g.208271.CDS.1933 or (g.208271.CDS.3297 or g.208271.CDS.3380 or g.208271.CDS.1383) or g.208271.CDS.69.
- Glycyl-L-glutamine + H2O <-> L-glutamine + Glycine in the cytosol. Hydrolysis of Glycyl-L-glutamine, encoded by (g.208271.CDS.20 or g.208271.CDS.984) or g.208271.CDS.1933 or (g.208271.CDS.3380 or g.208271.CDS.3297 or g.208271.CDS.1383) or g.208271.CDS.69.
- Glycyl-L-glutamate + H2O <-> L-glutamate(1-) + Glycine in the cytosol. Hydrolysis of Glycyl-L-glutamate, encoded by (g.208271.CDS.20 or g.208271.CDS.984) or g.208271.CDS.1933 or (g.208271.CDS.1383 or g.208271.CDS.3380 or g.208271.CDS.3297) or g.208271.CDS.69.
- Glycylleucine + H2O <-> Glycine + L-leucine in the cytosol. Hydrolysis of Glycylleucine (EC 3.4.11.2), encoded by (g.208271.CDS.20 or g.208271.CDS.984) or g.208271.CDS.1933 or (g.208271.CDS.3380 or g.208271.CDS.3297 or g.208271.CDS.1383) or g.208271.CDS.69.
- Glycylphenylalanine + H2O <-> Glycine + L-phenylalanine in the cytosol. Hydrolysis of Glycylphenylalanine (EC 3.4.11.2, 3.4.13), encoded by (g.208271.CDS.984 or g.208271.CDS.20) or g.208271.CDS.1933 or (g.208271.CDS.3380 or g.208271.CDS.3297 or g.208271.CDS.1383) or g.208271.CDS.69.
- Glycylproline + H2O <-> Glycine + L-proline in the cytosol. Hydrolysis of Prolylglycine (EC 3.4.13.18), encoded by (g.208271.CDS.984 or g.208271.CDS.20) or g.208271.CDS.1933 or (g.208271.CDS.3297 or g.208271.CDS.3380 or g.208271.CDS.1383) or g.208271.CDS.69.
- Glycyl-L-tyrosine + H2O <-> Glycine + L-tyrosine in the cytosol. Hydrolysis of Glycyl-L-tyrosine, encoded by (g.208271.CDS.20 or g.208271.CDS.984) or g.208271.CDS.1933 or (g.208271.CDS.1383 or g.208271.CDS.3297 or g.208271.CDS.3380) or g.208271.CDS.69.
- Gly-Cys + H2O -> L-cysteine + Glycine in the cytosol. Gly-Cys aminopeptidase, encoded by (g.208271.CDS.984 or g.208271.CDS.20) or g.208271.CDS.1933 or (g.208271.CDS.3297 or g.208271.CDS.3380 or g.208271.CDS.1383) or g.208271.CDS.69.

Subsystem: Peptide metabolism